One subsystem of SRR9220099.asm1 (Gibbons-Lab/2021_microbiome_course_data), a genome-scale metabolic model of an organism or community that the file does not name: 64 reactions and 77 genes.
The model file names no subsystems; reactions are grouped by the subsystem or pathway that their identifiers have in BiGG, VMH, KEGG or MetaCyc, so a group may be only a fragment of its pathway.

- 4-Aminobutanoate [extracellular space] + H+ [extracellular space] -> 4-Aminobutanoate [cytosol] + H+ [cytosol]. 4 aminobutyrate reversible transport in via proton symport, encoded by k141_233_7. Rhea 28915, 28916; MetaNetX MNXR94994.
- Acetaldehyde [extracellular space] <-> Acetaldehyde [cytosol]. Acetaldehyde reversible transport, spontaneous (no gene). MetaNetX MNXR95212.
- N-Acetyl-D-mannosamine [extracellular space] + Phosphoenolpyruvate [cytosol] -> N-Acetyl-D-mannosamine 6-phosphate [cytosol] + Pyruvate [cytosol]. N-acetyl-D-mannosamine transport via PTS, encoded by k141_104_46 or k141_66_17. MetaNetX MNXR95275.
- Acetate [extracellular space] -> Acetate [cytosol]. Acetate transporter, encoded by k141_174_76. Rhea 27814, 27815; MetaNetX MNXR95431.
- 2-Oxoglutarate [extracellular space] + H+ [extracellular space] -> 2-Oxoglutarate [cytosol] + H+ [cytosol]. 2 oxoglutarate reversible transport via symport, encoded by k141_194_39 or k141_19_5 or k141_37_24. Rhea 29011, 29012; MetaNetX MNXR95661.
- L-Alanine [extracellular space] + H+ [extracellular space] -> L-Alanine [cytosol] + H+ [cytosol]. L alanine reversible transport via proton symport, encoded by k141_119_58 or k141_174_73 or k141_98_58. Rhea 29443, 29444; MetaNetX MNXR95704.
- L-Alanine [extracellular space] + Sodium [extracellular space] -> L-Alanine [cytosol] + Sodium [cytosol]. Alanine-Sodium symporter, encoded by k141_174_73 or k141_36_57 or k141_98_58. Rhea 29283, 29284; MetaNetX MNXR95692.
- L-Arginine [extracellular space] + H+ [extracellular space] -> L-Arginine [cytosol] + H+ [cytosol]. L arganine reversible transport via proton symport, encoded by k141_119_58 or k141_62_12 or k141_82_8. MetaNetX MNXR95953.
- L-Arginine [extracellular space] <-> L-Arginine [cytosol]. ARGtiDF, encoded by k141_36_57. Rhea 32143, 32144; MetaNetX MNXR95951.
- Benzoate [extracellular space] <-> Benzoate [cytosol]. Benzoate transport (diffusion), spontaneous (no gene). Rhea 32811, 32812; MetaNetX MNXR96370.
- Choline [extracellular space] + H+ [extracellular space] -> Choline [cytosol] + H+ [cytosol]. Choline transport via proton symport, encoded by k141_143_2 or k141_217_5 or k141_62_172. Rhea 28843, 28844; MetaNetX MNXR96692.
- CO2 [extracellular space] <-> CO2 [cytosol]. CO2 transporter via diffusion, encoded by k141_48_59 (can also be spontaneous). MetaNetX MNXR96810.
- L-Cysteine [extracellular space] + H+ [extracellular space] -> L-Cysteine [cytosol] + H+ [cytosol]. L cysteine reversible transport via proton symport, encoded by k141_119_58 or k141_175_68. MetaNetX MNXR97027.
- Cytidine [extracellular space] + Sodium [extracellular space] -> Cytidine [cytosol] + Sodium [cytosol]. Cytidine transport in via sodium symport, encoded by k141_119_66 or k141_176_1. MetaNetX MNXR97045.
- Deoxyadenosine [extracellular space] + H+ [extracellular space] -> Deoxyadenosine [cytosol] + H+ [cytosol]. Deoxyadenosine transport in via proton symport, encoded by k141_119_66 or k141_176_1. Rhea 29979, 29980; MetaNetX MNXR97080.
- Deoxycytidine [extracellular space] + H+ [extracellular space] -> Deoxycytidine [cytosol] + H+ [cytosol]. Deoxycytidine transport in via proton symport, encoded by k141_119_63 or k141_119_66 or k141_176_1. Rhea 29975, 29976; MetaNetX MNXR97209.
- Deoxyguanosine [extracellular space] + H+ [extracellular space] -> Deoxyguanosine [cytosol] + H+ [cytosol]. Deoxyguanosine transport in via proton symport, encoded by k141_176_1. MetaNetX MNXR97325.
- Deoxyinosine [extracellular space] + H+ [extracellular space] -> Deoxyinosine [cytosol] + H+ [cytosol]. Deoxyinosine transport in via proton symport, encoded by k141_176_1. Rhea 29971, 29972; MetaNetX MNXR97465.
- ATP [cytosol] + Deoxyribose [extracellular space] + H2O [cytosol] -> ADP [cytosol] + Deoxyribose [cytosol] + H+ [cytosol] + Phosphate [cytosol]. Deoxyribose transport via ABC system, encoded by k141_63_2 and k141_63_3 and k141_63_4 and k141_63_5. MetaNetX MNXR97782.
- Deoxyuridine [extracellular space] + H+ [extracellular space] -> Deoxyuridine [cytosol] + H+ [cytosol]. Deoxyuridine transport in via proton symport, encoded by k141_119_66 or k141_176_1. Rhea 29967, 29968; MetaNetX MNXR97820.
- H+ [extracellular space] + D-Lactate [extracellular space] -> H+ [cytosol] + D-Lactate [cytosol]. D lactate transport via proton symport, encoded by k141_141_31. MetaNetX MNXR97838.
- Ethanolamine [extracellular space] <-> Ethanolamine [cytosol]. Ethanolamine transport via diffusion  extracellular, encoded by k141_27_64. Rhea 32747, 32748; MetaNetX MNXR97974.
- Fe2+ [extracellular space] -> Fe2+ [cytosol]. Iron  II  transport, encoded by k141_124_11 or k141_36_19 or k141_86_48 or k141_99_53. Rhea 28486, 28487; MetaNetX MNXR99505.
- Formate [cytosol] -> Formate [extracellular space]. Formate transport via diffusion, encoded by k141_48_87. Rhea 29679, 29680; MetaNetX MNXR99620.
- D-Fructose [extracellular space] + Phosphoenolpyruvate [cytosol] -> D-Fructose 6-phosphate [cytosol] + Pyruvate [cytosol]. Fructose transport via PEP:Pyr PTS (f6p generating), encoded by k141_119_69 or (k141_113_62 and k141_217_23) or (k141_99_18 and k141_99_19) or (k141_113_61 and k141_79_82 and k141_79_83) or (k141_113_62 and k141_217_21 and k141_217_23) or (k141_113_64 and k141_119_69 and k141_79_84) or (k141_79_82 and k141_79_83 and k141_79_84). MetaNetX MNXR99662.
- Fumarate [extracellular space] + 2 H+ [extracellular space] -> Fumarate [cytosol] + 2 H+ [cytosol]. Fumarate transport via proton symport (2 H), encoded by k141_94_35. Rhea 29331, 29332; MetaNetX MNXR99711.
- D-Glucose [extracellular space] + H+ [extracellular space] -> D-Glucose [cytosol] + H+ [cytosol]. D-glucose transport in via proton symport, encoded by k141_223_51 or k141_25_37. MetaNetX MNXR100238.
- L-Glutamine [extracellular space] + H+ [extracellular space] -> L-Glutamine [cytosol] + H+ [cytosol]. L glutamine reversible transport via proton symport, encoded by k141_119_58. MetaNetX MNXR100260.
- D-Glyceraldehyde [extracellular space] <-> D-Glyceraldehyde [cytosol]. Glyceraldehyde facilitated diffusion, encoded by k141_48_59 or k141_99_41. MetaNetX MNXR100311.
- Glycolate [extracellular space] + H+ [extracellular space] -> Glycolate [cytosol] + H+ [cytosol]. Glycolate transport via proton symport, reversible, encoded by k141_141_31 or k141_97_10. Rhea 29411, 29412; MetaNetX MNXR100334.
- Glycerol [cytosol] <-> Glycerol [extracellular space]. Glycerol transport via channel, encoded by k141_48_59 or k141_99_41. Rhea 29675, 29676; MetaNetX MNXR100343.
- Glycine [extracellular space] + H+ [extracellular space] -> Glycine [cytosol] + H+ [cytosol]. Glycine reversible transport via proton symport, encoded by k141_119_58 or k141_174_73 or k141_86_32 or k141_98_58. Rhea 28899, 28900; MetaNetX MNXR100368.
- Glycine [extracellular space] + Sodium [extracellular space] -> Glycine [cytosol] + Sodium [cytosol]. Glycine transport via sodium symport, encoded by k141_174_73. MetaNetX MNXR100351.
- Guanine [extracellular space] <-> Guanine [cytosol]. Guanine transport, encoded by k141_62_25. MetaNetX MNXR100465.
- Guanine [extracellular space] + H+ [extracellular space] -> Guanine [cytosol] + H+ [cytosol]. Guanine reversible transport via proton symport, encoded by k141_25_3 or k141_97_70. MetaNetX MNXR100466.
- H2O [extracellular space] <-> H2O [cytosol]. H2O transport via diffusion, encoded by k141_25_37 or k141_48_59 or k141_99_41 (can also be spontaneous). Rhea 29667, 29668; MetaNetX MNXR98641.
- H+ [extracellular space] + Hypoxanthine [extracellular space] -> H+ [cytosol] + Hypoxanthine [cytosol]. Hypoxanthine reversible transport via proton symport, encoded by k141_25_3 or k141_97_70. MetaNetX MNXR100748.
- H+ [extracellular space] + L-Lysine [extracellular space] -> H+ [cytosol] + L-Lysine [cytosol]. L lysine reversible transport via proton symport, encoded by k141_119_58. Rhea 28911, 28912; MetaNetX MNXR101266.
- L-Lysine [extracellular space] <-> L-Lysine [cytosol]. LYStiDF, encoded by k141_119_58 or k141_36_57. MetaNetX MNXR101269.
- H+ [extracellular space] + L-Lactate [extracellular space] -> H+ [cytosol] + L-Lactate [cytosol]. L lactate reversible transport via proton symport, encoded by k141_141_31 or k141_82_49 or k141_97_10. Rhea 29415, 29416; MetaNetX MNXR101277.
- ATP [cytosol] + H2O [cytosol] + Maltotetraose [extracellular space] -> ADP [cytosol] + H+ [cytosol] + Maltotetraose [cytosol] + Phosphate [cytosol]. Maltotetraose transport via ABC system (EC 3.6.3), encoded by k141_208_93 and k141_208_94 and k141_208_95. MetaNetX MNXR101360.
- H+ [extracellular space] + Maltose [extracellular space] -> H+ [cytosol] + Maltose [cytosol]. Maltose transport in via proton symport, encoded by k141_174_112. MetaNetX MNXR101365.
- 2 H+ [extracellular space] + L-Malate [extracellular space] -> 2 H+ [cytosol] + L-Malate [cytosol]. Malate transport via proton symport (2 H), encoded by k141_94_35. Rhea 29339, 29340; MetaNetX MNXR101370.
- H+ [extracellular space] + D-Mannose [extracellular space] -> H+ [cytosol] + D-Mannose [cytosol]. D mannose transport in via proton symport, encoded by k141_174_112 or k141_208_96 or k141_79_92. MetaNetX MNXR101403.
- H+ [extracellular space] + L-Methionine [extracellular space] -> H+ [cytosol] + L-Methionine [cytosol]. L methionine reversible transport via proton symport, encoded by k141_119_58. MetaNetX MNXR101490.
- Sodium [extracellular space] -> Sodium [cytosol]. Sodium transport (uniport), encoded by k141_208_58 or k141_25_37. Rhea 34963, 34964; MetaNetX MNXR101804.
- H+ [extracellular space] + Sodium [cytosol] -> H+ [cytosol] + Sodium [extracellular space]. Sodium proton antiporter  HNA is 11, encoded by k141_174_82 or k141_176_99 or k141_208_58 or k141_62_20. Rhea 29419, 29420; MetaNetX MNXR101803.
- Ammonium [extracellular space] <-> Ammonium [cytosol]. Ammonia reversible transport, encoded by k141_62_46 or k141_99_41. Rhea 28747, 28748; MetaNetX MNXR101950.
- H+ [extracellular space] + NMN [extracellular space] -> H+ [cytosol] + NMN [cytosol]. Nmntp, encoded by k141_19_24. MetaNetX MNXR101973.
- H+ [extracellular space] + Phosphate [extracellular space] -> H+ [cytosol] + Phosphate [cytosol]. Phosphate reversible transport via symport, encoded by k141_141_51 or k141_223_81. Rhea 29939, 29940; MetaNetX MNXR102872.
- H+ [extracellular space] + (R)-Pantothenate [extracellular space] -> H+ [cytosol] + (R)-Pantothenate [cytosol]. Pantothenate reversible transport via proton symport, encoded by k141_208_56. MetaNetX MNXR103053.
- H+ [extracellular space] + L-Proline [extracellular space] -> H+ [cytosol] + L-Proline [cytosol]. L proline reversible transport via proton symport, encoded by k141_119_58 or k141_194_39 or k141_208_11 or k141_21_32 or k141_62_95 or k141_8_16. Rhea 28963, 28964; MetaNetX MNXR103211.
- Sodium [extracellular space] + L-Proline [extracellular space] -> Sodium [cytosol] + L-Proline [cytosol]. Na+/Proline-L symporter, encoded by k141_21_32. Rhea 28967, 28968; MetaNetX MNXR103197.
- H+ [extracellular space] + Pyruvate [extracellular space] -> H+ [cytosol] + Pyruvate [cytosol]. Pyruvate transport in via proton symport, encoded by k141_223_81. MetaNetX MNXR103385.
- H+ [extracellular space] + Succinate [extracellular space] -> H+ [cytosol] + Succinate [cytosol]. Succinate transport via proton symport, encoded by k141_19_5 or k141_94_35 or k141_98_134. MetaNetX MNXR104622.
- Sodium [extracellular space] + Thymidine [extracellular space] -> Sodium [cytosol] + Thymidine [cytosol]. Thymidine transport in via sodium symport, encoded by k141_119_66 or k141_176_1. MetaNetX MNXR104819.
- Thymine [extracellular space] <-> Thymine [cytosol]. Thymine reversible transport via facilated diffusion, encoded by k141_62_25. MetaNetX MNXR104853.
- Uracil [extracellular space] <-> Uracil [cytosol]. Uracil transport via facilated diffusion, encoded by k141_27_16 or k141_62_25. Rhea 27318, 27319; MetaNetX MNXR105147.
- Urea [extracellular space] <-> Urea [cytosol]. Urea transport via facilitate diffusion, encoded by k141_25_37 or k141_48_59 or k141_99_41. Rhea 32799, 32800; MetaNetX MNXR105156.
- H+ [extracellular space] + Uridine [extracellular space] -> H+ [cytosol] + Uridine [cytosol]. Uridine transport in via proton symport, encoded by k141_119_63 or k141_119_66 or k141_176_1. Rhea 29951, 29952; MetaNetX MNXR105166.
- D-Xylose [extracellular space] <-> D-Xylose [cytosol]. D xylose reversible transport, encoded by k141_97_63 or (k141_113_69 and k141_217_21 and k141_217_23). MetaNetX MNXR105270.
- Ornithine [extracellular space] <-> Ornithine [cytosol]. Ornithine transport via diffusion, encoded by k141_36_57. MetaNetX MNXR102223.
- Ornithine [cytosol] + Putrescine [extracellular space] <-> Ornithine [extracellular space] + Putrescine [cytosol]. Putrescine/ornithine antiporter, encoded by k141_98_131. Rhea 28827, 28828; MetaNetX MNXR103336.
- H+ [extracellular space] + Ornithine [extracellular space] -> H+ [cytosol] + Ornithine [cytosol]. Orntithine reversible transport in via proton symport, encoded by k141_119_58. MetaNetX MNXR102224.

Subsystem: Transport, extracellular